A KEGG organism pathway
Organism: Pseudomonas putida DOT-T1E (Prokaryotes > Bacteria > other Gammaproteobacteria > Pseudomonas) (part 3 of 3)
Genes are placed on KEGG's reference pathway by orthology. The organism may not use every step.

Further reactions
- Parapyruvate <=> Pyruvate. Parapyruvate <=> 2 Pyruvate (R00008, EC 4.1.3.17). Catalysed by 4-hydroxy-4-methyl-2-oxoglutarate aldolase: T1E_3400.
- Carbamoyl phosphate <=> Ammonia + CO2. ATP + Ammonia + HCO3- <=> ADP + Carbamoyl phosphate + H2O (R00150, EC 2.7.2.2). Catalysed by carbamate kinase: arcC (T1E_1976).
- D-Glucose 1-phosphate <=> UDP-glucose. UTP + D-Glucose 1-phosphate <=> Diphosphate + UDP-glucose (R00289, EC 2.7.7.9). Catalysed by UTP--glucose-1-phosphate uridylyltransferase: galU (T1E_1483).
- UDP-glucose <=> UDP-glucuronate. UDP-glucose + H2O + 2 NAD+ <=> UDP-glucuronate + 2 NADH + 2 H+ (R00286, EC 1.1.1.22). Catalysed by UDPglucose 6-dehydrogenase: ugd (T1E_3041), T1E_3813.
- 4-Carboxy-4-hydroxy-2-oxoadipate <=> Pyruvate + Oxaloacetate. 4-Carboxy-4-hydroxy-2-oxoadipate <=> Oxaloacetate + Pyruvate (R00350, EC 4.1.3.17). Catalysed by 4-hydroxy-4-methyl-2-oxoglutarate aldolase: T1E_3400.
- O-Phospho-L-serine <=> L-Serine. O-Phospho-L-serine + H2O <=> L-Serine + Orthophosphate (R00582, EC 3.1.3.3). Catalysed by phosphoserine phosphatase: serB (T1E_0613).
- (R)-Lactate <=> Pyruvate. (R)-Lactate + NAD+ <=> Pyruvate + NADH + H+ (R00704, EC 1.1.1.28). Catalysed by D-lactate dehydrogenase: T1E_3672, ldhA (T1E_5000).
- Ethanol <=> Acetaldehyde. Ethanol + NADP+ <=> Acetaldehyde + NADPH + H+ (R00746, EC 1.1.1.2). Catalysed by alcohol dehydrogenase (NADP+): yahK (T1E_5253).
- Ethanol <=> Acetaldehyde. Ethanol + NAD+ <=> Acetaldehyde + NADH + H+ (R00754, EC 1.1.1.1). Catalysed by S-(hydroxymethyl)glutathione dehydrogenase / alcohol dehydrogenase: T1E_4967, adhC; alcohol dehydrogenase, propanol-preferring: adhP (T1E_1466).
- D-Fructose 1-phosphate <=> Glycerone phosphate. D-Fructose 1-phosphate <=> Glycerone phosphate + D-Glyceraldehyde (R02568, EC 4.1.2.13). Catalysed by fructose-bisphosphate aldolase, class II: fda.
- alpha-D-Glucose <=> beta-D-Glucose (R01602, EC 5.1.3.3). Catalysed by aldose 1-epimerase: yphB (T1E_2989).
- beta-D-Glucose <=> beta-D-Glucose 6-phosphate. ATP + beta-D-Glucose <=> ADP + beta-D-Glucose 6-phosphate (R01600, EC 2.7.1.2). Catalysed by glucokinase: glk (T1E_1988).
- alpha-D-Glucose <=> alpha-D-Glucose 6-phosphate. ATP + alpha-D-Glucose <=> ADP + alpha-D-Glucose 6-phosphate (R01786, EC 2.7.1.2). Catalysed by glucokinase: glk.
- D-Glucose 1-phosphate <=> alpha-D-Glucose 6-phosphate (R00959, EC 5.4.2.2). Catalysed by phosphoglucomutase: celB (T1E_2283); phosphomannomutase / phosphoglucomutase: T1E_3027, T1E_4704.
- Butanal <=> Butanoyl-CoA. Butanal + CoA + NAD+ <=> Butanoyl-CoA + NADH + H+ (R01172, EC 1.2.1.10). Catalysed by acetaldehyde dehydrogenase: amnH, tobI.
- Butanoyl-CoA <=> Crotonoyl-CoA. Butanoyl-CoA + NAD+ <=> Crotonoyl-CoA + NADH + H+ (R01171, EC 1.3.1.44). Catalysed by enoyl-[acyl-carrier protein] reductase / trans-2-enoyl-CoA reductase (NAD+): T1E_1542.
- Butanoyl-CoA <=> Crotonoyl-CoA. Butanoyl-CoA + FAD <=> FADH2 + Crotonoyl-CoA (R01175, EC 1.3.8.1). Catalysed by butyryl-CoA dehydrogenase: mmgC (T1E_0547).
- Pyridoxamine <=> Pyridoxal. Pyridoxamine + H2O + Oxygen <=> Pyridoxal + Ammonia + Hydrogen peroxide (R01710, EC 1.4.3.5). Catalysed by pyridoxamine 5'-phosphate oxidase: T1E_1866.
- Pyridoxine <=> Pyridoxal. Pyridoxine + Oxygen <=> Pyridoxal + Hydrogen peroxide (R01711, EC 1.4.3.5). Catalysed by pyridoxamine 5'-phosphate oxidase: T1E_1866.
- L-Homoserine <=> O-Phospho-L-homoserine. ATP + L-Homoserine <=> ADP + O-Phospho-L-homoserine (R01771, EC 2.7.1.39). Catalysed by homoserine kinase type II: thrB (T1E_4759).
- O-Phospho-L-homoserine <=> L-Threonine. O-Phospho-L-homoserine + H2O <=> L-Threonine + Orthophosphate (R01466, EC 4.2.3.1). Catalysed by threonine synthase: thrC (T1E_0773), T1E_2849.
- L-Threonine <=> Glycine. L-Threonine <=> Glycine + Acetaldehyde (R00751, EC 4.1.2.48). Catalysed by threonine aldolase: T1E_3551.
- L-Homoserine <=> L-Aspartate 4-semialdehyde. L-Homoserine + NAD+ <=> L-Aspartate 4-semialdehyde + NADH + H+ (R01773, EC 1.1.1.3). Catalysed by homoserine dehydrogenase: T1E_0771, hom (T1E_2848).
- L-Homoserine <=> L-Aspartate 4-semialdehyde. L-Homoserine + NADP+ <=> L-Aspartate 4-semialdehyde + NADPH + H+ (R01775, EC 1.1.1.3). Catalysed by homoserine dehydrogenase: T1E_0771, hom.
- L-Homoserine <=> O-Succinyl-L-homoserine. Succinyl-CoA + L-Homoserine <=> CoA + O-Succinyl-L-homoserine (R01777, EC 2.3.1.46). Catalysed by homoserine O-acetyltransferase/O-succinyltransferase: metX (T1E_0169).
- 2-Dehydro-3-deoxy-L-rhamnonate <=> 2,4-Diketo-3-deoxy-L-fuconate. 2-Dehydro-3-deoxy-L-rhamnonate + NAD+ <=> 2,4-Diketo-3-deoxy-L-fuconate + NADH + H+ (R11339, EC 1.1.1.401). Catalysed by 2-dehydro-3-deoxy-L-rhamnonate dehydrogenase (NAD+): T1E_2289.
- Cyclohexanone <=> epsilon-Caprolactone. Cyclohexanone + Oxygen + NADPH + H+ <=> epsilon-Caprolactone + NADP+ + H2O (R02231, EC 1.14.13.22). Catalysed by cyclohexanone monooxygenase: T1E_5541.
- N-Succinyl-LL-2,6-diaminoheptanedioate <=> LL-2,6-Diaminoheptanedioate. N-Succinyl-LL-2,6-diaminoheptanedioate + H2O <=> Succinate + LL-2,6-Diaminoheptanedioate (R02734, EC 3.5.1.18). Catalysed by succinyl-diaminopimelate desuccinylase: dapE (T1E_4785).
- LL-2,6-Diaminoheptanedioate <=> meso-2,6-Diaminoheptanedioate (R02735, EC 5.1.1.7). Catalysed by diaminopimelate epimerase: dapF (T1E_4399).
- meso-2,6-Diaminoheptanedioate <=> L-Lysine. meso-2,6-Diaminoheptanedioate <=> L-Lysine + CO2 (R00451, EC 4.1.1.20). Catalysed by diaminopimelate decarboxylase: lysA (T1E_0067), T1E_4400.
- Vanillate <=> 3,4-Dihydroxybenzoate. Vanillate + Oxygen + NADH + H+ <=> 3,4-Dihydroxybenzoate + NAD+ + H2O + Formaldehyde (R05274, EC 1.14.13.82). Catalysed by vanillate monooxygenase: vanA (T1E_1717); vanillate monooxygenase ferredoxin subunit: vanB (T1E_1716).
- L-Fuculose 1-phosphate <=> (S)-Lactaldehyde + Glycerone phosphate. L-Fuculose 1-phosphate <=> Glycerone phosphate + (S)-Lactaldehyde (R02262, EC 4.1.2.17). Catalysed by L-fuculose-phosphate aldolase: T1E_3587.
- D-Fructose <=> D-Fructose 1-phosphate. Protein N(pi)-phospho-L-histidine + D-Fructose <=> Protein histidine + D-Fructose 1-phosphate (R03232, EC 2.7.1.202). Catalysed by fructose PTS system EIIBC or EIIC component: fruA (T1E_3267).
- 2-Hydroxycyclohexan-1-one <=> 1-Oxa-2-oxo-3-hydroxycycloheptane. NADPH + 2-Hydroxycyclohexan-1-one + H+ + Oxygen <=> NADP+ + 1-Oxa-2-oxo-3-hydroxycycloheptane + H2O (R06622, EC 1.14.13.22). Catalysed by cyclohexanone monooxygenase: T1E_5541.
- 2-Carboxy-2,5-dihydro-5-oxofuran-2-acetate <=> 3-Carboxy-cis,cis-muconate (R03307, EC 5.5.1.2). Catalysed by 3-carboxy-cis,cis-muconate cycloisomerase: T1E_0236, T1E_3615.
- 2-Carboxy-2,5-dihydro-5-oxofuran-2-acetate <=> 2-Oxo-2,3-dihydrofuran-5-acetate. 2-Carboxy-2,5-dihydro-5-oxofuran-2-acetate <=> 2-Oxo-2,3-dihydrofuran-5-acetate + CO2 (R03470, EC 4.1.1.44). Catalysed by 4-carboxymuconolactone decarboxylase: pcaC (T1E_0238), T1E_1775.
- 3-Hydroxy-3-(4-methylpent-3-en-1-yl)glutaryl-CoA <=> 7-Methyl-3-oxo-6-octenoyl-CoA. 3-Hydroxy-3-(4-methylpent-3-en-1-yl)glutaryl-CoA <=> 7-Methyl-3-oxo-6-octenoyl-CoA + Acetate (R08090, EC 4.1.3.4). Catalysed by hydroxymethylglutaryl-CoA lyase: hmgcl (T1E_0025), yngG (T1E_5186).
- 7-Methyl-3-oxo-6-octenoyl-CoA <=> 5-Methylhex-4-enoyl-CoA + Acetyl-CoA. 7-Methyl-3-oxo-6-octenoyl-CoA + CoA <=> 5-Methylhex-4-enoyl-CoA + Acetyl-CoA (R08091, EC 2.3.1.16). Catalysed by acetyl-CoA acyltransferase: pkt3, fadA.
- (2E)-5-Methylhexa-2,4-dienoyl-CoA <=> 3-Hydroxy-5-methylhex-4-enoyl-CoA. (2E)-5-Methylhexa-2,4-dienoyl-CoA + H2O <=> 3-Hydroxy-5-methylhex-4-enoyl-CoA (R08093, EC 4.2.1.17). Catalysed by enoyl-CoA hydratase: T1E_0546, T1E_5451, T1E_5533, T1E_5589; 3-hydroxyacyl-CoA dehydrogenase / enoyl-CoA hydratase / 3-hydroxybutyryl-CoA epimerase / enoyl-CoA isomerase: fadB.
- 3-Hydroxy-5-methylhex-4-enoyl-CoA <=> 5-Methyl-3-oxo-4-hexenoyl-CoA. 3-Hydroxy-5-methylhex-4-enoyl-CoA + NAD+ <=> 5-Methyl-3-oxo-4-hexenoyl-CoA + NADH + H+ (R08094, EC 1.1.1.35). Catalysed by 3-hydroxyacyl-CoA dehydrogenase / enoyl-CoA hydratase / 3-hydroxybutyryl-CoA epimerase / enoyl-CoA isomerase: fadB.
- 5-Methyl-3-oxo-4-hexenoyl-CoA <=> 3-Methylcrotonyl-CoA. 5-Methyl-3-oxo-4-hexenoyl-CoA + CoA <=> 3-Methylcrotonyl-CoA + Acetyl-CoA (R08095, EC 2.3.1.16). Catalysed by acetyl-CoA acyltransferase: pkt3, fadA.
- 2-Aminoethylphosphonate <=> Phosphonoacetaldehyde. 2-Aminoethylphosphonate + Pyruvate <=> Phosphonoacetaldehyde + L-Alanine (R04152, EC 2.6.1.37). Catalysed by 2-aminoethylphosphonate-pyruvate transaminase: T1E_0554.
- O-Phospho-L-serine <=> 3-Phosphonooxypyruvate. O-Phospho-L-serine + 2-Oxoglutarate <=> 3-Phosphonooxypyruvate + L-Glutamate (R04173, EC 2.6.1.52). Catalysed by phosphoserine aminotransferase: serC (T1E_3017).
- 2,3,4,5-Tetrahydrodipicolinate <=> (2S,4S)-4-Hydroxy-2,3,4,5-tetrahydrodipicolinate. 2,3,4,5-Tetrahydrodipicolinate + NAD+ + H2O <=> (2S,4S)-4-Hydroxy-2,3,4,5-tetrahydrodipicolinate + NADH + H+ (R04198, EC 1.17.1.8). Catalysed by 4-hydroxy-tetrahydrodipicolinate reductase: T1E_0652, dapB1 (T1E_4845).
- 2,3,4,5-Tetrahydrodipicolinate <=> (2S,4S)-4-Hydroxy-2,3,4,5-tetrahydrodipicolinate. 2,3,4,5-Tetrahydrodipicolinate + NADP+ + H2O <=> (2S,4S)-4-Hydroxy-2,3,4,5-tetrahydrodipicolinate + NADPH + H+ (R04199, EC 1.17.1.8). Catalysed by 4-hydroxy-tetrahydrodipicolinate reductase: T1E_0652, dapB1.
- 3-Chloro-cis,cis-muconate <=> Protoanemonin. 3-Chloro-cis,cis-muconate <=> Protoanemonin + Hydrochloric acid + CO2 (R05390, EC 5.5.1.1). Catalysed by muconate cycloisomerase: T1E_1744, T1E_5503.
- Protoanemonin <=> cis-Acetylacrylate. Protoanemonin + H2O <=> cis-Acetylacrylate (R05510, EC 3.1.1.45). Catalysed by carboxymethylenebutenolidase: T1E_4240.
- 2,3,4,5-Tetrahydrodipicolinate <=> N-Succinyl-2-L-amino-6-oxoheptanedioate. Succinyl-CoA + 2,3,4,5-Tetrahydrodipicolinate + H2O <=> CoA + N-Succinyl-2-L-amino-6-oxoheptanedioate (R04365, EC 2.3.1.117). Catalysed by 2,3,4,5-tetrahydropyridine-2,6-dicarboxylate N-succinyltransferase: T1E_4790.
- N-Succinyl-LL-2,6-diaminoheptanedioate <=> N-Succinyl-2-L-amino-6-oxoheptanedioate. N-Succinyl-LL-2,6-diaminoheptanedioate + 2-Oxoglutarate <=> N-Succinyl-2-L-amino-6-oxoheptanedioate + L-Glutamate (R04475, EC 2.6.1.17). Catalysed by acetylornithine/N-succinyldiaminopimelate aminotransferase: argD (T1E_2180); N-succinyldiaminopimelate aminotransferase: T1E_2562.
- (1E,3E)-4-Hydroxybuta-1,3-diene-1,2,4-tricarboxylate <=> (1E)-4-Oxobut-1-ene-1,2,4-tricarboxylate. (1E)-4-Oxobut-1-ene-1,2,4-tricarboxylate <=> (1E,3E)-4-Hydroxybuta-1,3-diene-1,2,4-tricarboxylate (R07839, EC 5.3.2.8). Catalysed by 4-oxalomesaconate tautomerase: T1E_3401.
- cis-4-Carboxymethylenebut-2-en-4-olide <=> 2-Maleylacetate. cis-4-Carboxymethylenebut-2-en-4-olide + H2O <=> 2-Maleylacetate (R03893, EC 3.1.1.45). Catalysed by carboxymethylenebutenolidase: T1E_4240.
- Ethanol <=> Acetaldehyde. Ethanol + 2 Ferricytochrome c <=> 2 Ferrocytochrome c + Acetaldehyde + 2 H+ (R05198, EC 1.1.2.8). Catalysed by alcohol dehydrogenase (cytochrome c): exaA (T1E_2678), T1E_2683.
- 2-Chloroethanol <=> Chloroacetaldehyde. 2-Chloroethanol + 2 Ferricytochrome c <=> Chloroacetaldehyde + 2 Ferrocytochrome c + 2 H+ (R05285, EC 1.1.2.8). Catalysed by alcohol dehydrogenase (cytochrome c): exaA, T1E_2683.
- Chloroacetaldehyde <=> Chloroacetic acid. Chloroacetaldehyde + NAD+ + H2O <=> Chloroacetic acid + NADH + H+ (R05286, EC 1.2.1.3). Catalysed by aldehyde dehydrogenase (NAD+): T1E_1733, ald5.
- 4-Methylmuconolactone <=> 3-Methyl-cis,cis-hexadienedioate (R05300, EC 5.5.1.1). Catalysed by muconate cycloisomerase: T1E_1744, T1E_5503.
- trans-3-Chloro-2-propene-1-ol <=> trans-3-Chloroallyl aldehyde. trans-3-Chloro-2-propene-1-ol + NAD+ <=> trans-3-Chloroallyl aldehyde + NADH + H+ (R05233, EC 1.1.1.1). Catalysed by S-(hydroxymethyl)glutathione dehydrogenase / alcohol dehydrogenase: T1E_4967, adhC; alcohol dehydrogenase, propanol-preferring: adhP.
- trans-3-Chloroallyl aldehyde <=> trans-3-Chloroacrylic acid. trans-3-Chloroallyl aldehyde + H2O <=> trans-3-Chloroacrylic acid + 2 H+ (R05237, EC 1.2.1.3). Catalysed by aldehyde dehydrogenase (NAD+): T1E_1733, ald5.
- cis-3-Chloro-2-propene-1-ol <=> cis-3-Chloroallyl aldehyde. cis-3-Chloro-2-propene-1-ol + NAD+ <=> cis-3-Chloroallyl aldehyde + NADH + H+ (R05234, EC 1.1.1.1). Catalysed by S-(hydroxymethyl)glutathione dehydrogenase / alcohol dehydrogenase: T1E_4967, adhC; alcohol dehydrogenase, propanol-preferring: adhP.
- cis-3-Chloroallyl aldehyde <=> cis-3-Chloroacrylic acid. cis-3-Chloroallyl aldehyde + H2O <=> cis-3-Chloroacrylic acid + 2 H+ (R05238, EC 1.2.1.3). Catalysed by aldehyde dehydrogenase (NAD+): T1E_1733, ald5.
- Styrene-cis-2,3-dihydrodiol <=> 3-Vinylcatechol. Styrene-cis-2,3-dihydrodiol + NAD+ <=> 3-Vinylcatechol + NADH + H+ (R05354, EC 1.3.1.19). Catalysed by cis-1,2-dihydrobenzene-1,2-diol/chlorobenzene dihydrodiol dehydrogenase: tobD.
- Phenylacetaldehyde <=> Phenylacetic acid. Phenylacetaldehyde + NAD+ + H2O <=> Phenylacetic acid + NADH + H+ (R02536, EC 1.2.1.39). Catalysed by phenylacetaldehyde dehydrogenase: dhaS (T1E_1616).
- Benzoylacetyl-CoA <=> Benzoyl-CoA. Benzoylacetyl-CoA + CoA <=> Benzoyl-CoA + Acetyl-CoA (R05506, EC 2.3.1.16). Catalysed by acetyl-CoA acyltransferase: pkt3, fadA.
- Trichloroethene <=> Formate. Trichloroethene + Oxygen + 2 H2O + NADH + H+ <=> 2 Formate + 3 Hydrochloric acid + NAD+ (R09152, EC 1.14.12.11). Catalysed by benzene/toluene/chlorobenzene dioxygenase subunit alpha: todC1; benzene/toluene/chlorobenzene dioxygenase subunit beta: todC2; benzene/toluene/chlorobenzene dioxygenase ferredoxin component: tobB; benzene/toluene/chlorobenzene dioxygenase ferredoxin reductase component: tobA.
- 4-Chlorocatechol <=> 3-Chloro-cis,cis-muconate. 4-Chlorocatechol + Oxygen <=> 3-Chloro-cis,cis-muconate (R04258, EC 1.13.11.1). Catalysed by catechol 1,2-dioxygenase: catA, T1E_1746, T1E_5505, T1E_5511.
- cis-2-Chloro-4-carboxymethylenebut-2-en-1,4-olide <=> 2-Chloromaleylacetate. cis-2-Chloro-4-carboxymethylenebut-2-en-1,4-olide + H2O <=> 2-Chloromaleylacetate (R05511, EC 3.1.1.45). Catalysed by carboxymethylenebutenolidase: T1E_4240.
- Chlorobenzene <=> 3-Chloro-cis-1,2-dihydroxycyclohexa-3,5-diene. Chlorobenzene + Oxygen + NADH + H+ <=> 3-Chloro-cis-1,2-dihydroxycyclohexa-3,5-diene + NAD+ (R06856, EC 1.14.12.26). Catalysed by benzene/toluene/chlorobenzene dioxygenase subunit alpha: todC1; benzene/toluene/chlorobenzene dioxygenase subunit beta: todC2; benzene/toluene/chlorobenzene dioxygenase ferredoxin component: tobB; benzene/toluene/chlorobenzene dioxygenase ferredoxin reductase component: tobA.
- 3-Chloro-cis-1,2-dihydroxycyclohexa-3,5-diene <=> 3-Chlorocatechol. 3-Chloro-cis-1,2-dihydroxycyclohexa-3,5-diene + NAD+ <=> 3-Chlorocatechol + NADH + H+ (R06857, EC 1.3.1.119). Catalysed by cis-1,2-dihydrobenzene-1,2-diol/chlorobenzene dihydrodiol dehydrogenase: tobD.
- trans-4-Carboxymethylenebut-2-en-4-olide <=> 2-Maleylacetate. trans-4-Carboxymethylenebut-2-en-4-olide + H2O <=> 2-Maleylacetate (R06838, EC 3.1.1.45). Catalysed by carboxymethylenebutenolidase: T1E_4240.
- 1-Hydroxy-2-naphthoate <=> Naphthalene-1,2-diol. 1-Hydroxy-2-naphthoate + NADH + H+ + Oxygen <=> Naphthalene-1,2-diol + CO2 + NAD+ + H2O (R05632, EC 1.14.13.1). Catalysed by salicylate hydroxylase: nahG.
- 1,2,4-Trichlorobenzene <=> 3,4,6-Trichloro-cis-1,2-dihydroxycyclohexa-3,5-diene. 1,2,4-Trichlorobenzene + NADH + H+ + Oxygen <=> 3,4,6-Trichloro-cis-1,2-dihydroxycyclohexa-3,5-diene + NAD+ (R06831, EC 1.14.12.26). Catalysed by benzene/toluene/chlorobenzene dioxygenase subunit alpha: todC1; benzene/toluene/chlorobenzene dioxygenase subunit beta: todC2; benzene/toluene/chlorobenzene dioxygenase ferredoxin component: tobB; benzene/toluene/chlorobenzene dioxygenase ferredoxin reductase component: tobA.
- 3,4,6-Trichloro-cis-1,2-dihydroxycyclohexa-3,5-diene <=> 3,4,6-Trichlorocatechol. 3,4,6-Trichloro-cis-1,2-dihydroxycyclohexa-3,5-diene + NAD+ <=> 3,4,6-Trichlorocatechol + NADH + H+ (R06832, EC 1.3.1.119). Catalysed by cis-1,2-dihydrobenzene-1,2-diol/chlorobenzene dihydrodiol dehydrogenase: tobD.
- 2,5-Dichloro-carboxymethylenebut-2-en-4-olide <=> 2,5-Dichloro-4-oxohex-2-enedioate. 2,5-Dichloro-carboxymethylenebut-2-en-4-olide + H2O <=> 2,5-Dichloro-4-oxohex-2-enedioate (R06835, EC 3.1.1.45). Catalysed by carboxymethylenebutenolidase: T1E_4240.
- 1,4-Dichlorobenzene <=> 3,6-Dichloro-cis-1,2-dihydroxycyclohexa-3,5-diene. 1,4-Dichlorobenzene + Oxygen + NADH + H+ <=> 3,6-Dichloro-cis-1,2-dihydroxycyclohexa-3,5-diene + NAD+ (R05429, EC 1.14.12.26). Catalysed by benzene/toluene/chlorobenzene dioxygenase subunit alpha: todC1; benzene/toluene/chlorobenzene dioxygenase subunit beta: todC2; benzene/toluene/chlorobenzene dioxygenase ferredoxin component: tobB; benzene/toluene/chlorobenzene dioxygenase ferredoxin reductase component: tobA.
- 3,6-Dichloro-cis-1,2-dihydroxycyclohexa-3,5-diene <=> 3,6-Dichlorocatechol. 3,6-Dichloro-cis-1,2-dihydroxycyclohexa-3,5-diene + NAD+ <=> 3,6-Dichlorocatechol + NADH + H+ (R05397, EC 1.3.1.119). Catalysed by cis-1,2-dihydrobenzene-1,2-diol/chlorobenzene dihydrodiol dehydrogenase: tobD.
- 3-Methylsalicylate <=> 2,3-Dihydroxytoluene. 3-Methylsalicylate + Oxygen + NADH + H+ <=> 2,3-Dihydroxytoluene + NAD+ + CO2 + H2O (R06915, EC 1.14.13.1). Catalysed by salicylate hydroxylase: nahG.
- 1-Hydroxymethylnaphthalene <=> 1-Naphthaldehyde. 1-Hydroxymethylnaphthalene + NAD+ <=> 1-Naphthaldehyde + NADH + H+ (R06917, EC 1.1.1.1). Catalysed by S-(hydroxymethyl)glutathione dehydrogenase / alcohol dehydrogenase: T1E_4967, adhC; alcohol dehydrogenase, propanol-preferring: adhP.
- (2-Naphthyl)methanol <=> 2-Naphthaldehyde. (2-Naphthyl)methanol + NAD+ <=> 2-Naphthaldehyde + NADH + H+ (R06927, EC 1.1.1.1). Catalysed by S-(hydroxymethyl)glutathione dehydrogenase / alcohol dehydrogenase: T1E_4967, adhC; alcohol dehydrogenase, propanol-preferring: adhP.
- 4-Hydroxymethylsalicylate <=> 4-Hydroxymethylcatechol. 4-Hydroxymethylsalicylate + Oxygen + NADH + H+ <=> 4-Hydroxymethylcatechol + NAD+ + H2O + CO2 (R06936, EC 1.14.13.1). Catalysed by salicylate hydroxylase: nahG.
- 4-Methylsalicylate <=> 4-Methylcatechol. 4-Methylsalicylate + Oxygen + NADH + H+ <=> 4-Methylcatechol + NAD+ + H2O + CO2 (R06939, EC 1.14.13.1). Catalysed by salicylate hydroxylase: nahG.
- 2-Phenylacetamide <=> Phenylacetic acid. 2-Phenylacetamide + H2O <=> Phenylacetic acid + Ammonia (R02540, EC 3.5.1.4). Catalysed by amidase: T1E_3819, T1E_5680.
- 1,2-Dihydrophthalic acid <=> Phthalate. 1,2-Dihydrophthalic acid + NAD+ <=> Phthalate + NADH + H+ (R07703, EC 1.3.1.19). Catalysed by cis-1,2-dihydrobenzene-1,2-diol/chlorobenzene dihydrodiol dehydrogenase: tobD.
- Benzamide <=> Benzoate. Benzamide + H2O <=> Benzoate + Ammonia (R05590, EC 3.5.1.4). Catalysed by amidase: T1E_3819, T1E_5680.
- Trinitrotoluene <=> 4-Hydroxylamino-2,6-dinitrotoluene. Trinitrotoluene + 2 NADPH + 2 H+ <=> 4-Hydroxylamino-2,6-dinitrotoluene + 2 NADP+ + H2O (R08014, EC 1.-.-.-). Catalysed by nitroreductase / dihydropteridine reductase: nfnB (T1E_5247); N-ethylmaleimide reductase: nemA (T1E_1051), opr1 (T1E_3219).
- Trinitrotoluene <=> 4-Hydroxylamino-2,6-dinitrotoluene. Trinitrotoluene + 2 NADH + 2 H+ <=> 4-Hydroxylamino-2,6-dinitrotoluene + 2 NAD+ + H2O (R08017, EC 1.-.-.-). Catalysed by nitroreductase / dihydropteridine reductase: nfnB; N-ethylmaleimide reductase: nemA, opr1.
- Trinitrotoluene <=> 2-Hydroxylamino-4,6-dinitrotoluene. Trinitrotoluene + 2 NADH + 2 H+ <=> 2-Hydroxylamino-4,6-dinitrotoluene + 2 NAD+ + H2O (R08042, EC 1.-.-.-). Catalysed by nitroreductase / dihydropteridine reductase: nfnB; N-ethylmaleimide reductase: nemA, opr1.
- 2-Fluorobenzoate <=> 2-Fluorocyclohexadiene-cis,cis-1,2-diol-1-carboxylate. 2-Fluorobenzoate + NADH + H+ + Oxygen <=> 2-Fluorocyclohexadiene-cis,cis-1,2-diol-1-carboxylate + NAD+ (R08100, EC 1.14.12.10). Catalysed by benzoate/toluate 1,2-dioxygenase subunit alpha: benA; benzoate/toluate 1,2-dioxygenase subunit beta: benB; benzoate/toluate 1,2-dioxygenase reductase component: benC.
- 2-Fluorobenzoate <=> 6-Fluorocyclohexadiene-cis,cis-1,2-diol-1-carboxylate. 2-Fluorobenzoate + NADH + H+ + Oxygen <=> 6-Fluorocyclohexadiene-cis,cis-1,2-diol-1-carboxylate + NAD+ (R08101, EC 1.14.12.10). Catalysed by benzoate/toluate 1,2-dioxygenase subunit alpha: benA; benzoate/toluate 1,2-dioxygenase subunit beta: benB; benzoate/toluate 1,2-dioxygenase reductase component: benC.
- 3-Fluorocatechol <=> 2-Fluoro-cis,cis-muconate. 3-Fluorocatechol + Oxygen <=> 2-Fluoro-cis,cis-muconate (R08114, EC 1.13.11.1). Catalysed by catechol 1,2-dioxygenase: catA, T1E_1746, T1E_5505, T1E_5511.
- 5-Fluoromuconolactone <=> 2-Maleylacetate. 5-Fluoromuconolactone + H2O <=> 2-Maleylacetate + Hydrofluoric acid (R08120, EC 3.1.1.45). Catalysed by carboxymethylenebutenolidase: T1E_4240.
- 4-Fluorocatechol <=> 3-Fluoro-cis,cis-muconate. 4-Fluorocatechol + Oxygen <=> 3-Fluoro-cis,cis-muconate (R08115, EC 1.13.11.1). Catalysed by catechol 1,2-dioxygenase: catA, T1E_1746, T1E_5505, T1E_5511.
- 3-Fluoro-cis,cis-muconate <=> 4-Fluoromuconolactone (R08116, EC 5.5.1.1). Catalysed by muconate cycloisomerase: T1E_1744, T1E_5503.
- 4-Fluoromuconolactone <=> 2-Maleylacetate. 4-Fluoromuconolactone + H2O <=> 2-Maleylacetate + Hydrofluoric acid (R08121, EC 3.1.1.45). Catalysed by carboxymethylenebutenolidase: T1E_4240.
- 3-Fluorobenzoate <=> 3-Fluorocyclohexadiene-cis,cis-1,2-diol-1-carboxylate. 3-Fluorobenzoate + NADH + Oxygen + H+ <=> 3-Fluorocyclohexadiene-cis,cis-1,2-diol-1-carboxylate + NAD+ (R08108, EC 1.14.12.10). Catalysed by benzoate/toluate 1,2-dioxygenase subunit alpha: benA; benzoate/toluate 1,2-dioxygenase subunit beta: benB; benzoate/toluate 1,2-dioxygenase reductase component: benC.
- 3-Fluorocyclohexadiene-cis,cis-1,2-diol-1-carboxylate <=> 3-Fluorocatechol. 3-Fluorocyclohexadiene-cis,cis-1,2-diol-1-carboxylate + NAD+ <=> 3-Fluorocatechol + NADH + CO2 + H+ (R08111, EC 1.3.1.25). Catalysed by dihydroxycyclohexadiene carboxylate dehydrogenase: benD.
- 3-Fluorobenzoate <=> 5-Fluorocyclohexadiene-cis,cis-1,2-diol-1-carboxylate. 3-Fluorobenzoate + NADH + H+ + Oxygen <=> 5-Fluorocyclohexadiene-cis,cis-1,2-diol-1-carboxylate + NAD+ (R08109, EC 1.14.12.10). Catalysed by benzoate/toluate 1,2-dioxygenase subunit alpha: benA; benzoate/toluate 1,2-dioxygenase subunit beta: benB; benzoate/toluate 1,2-dioxygenase reductase component: benC.
- 5-Fluorocyclohexadiene-cis,cis-1,2-diol-1-carboxylate <=> 4-Fluorocatechol. 5-Fluorocyclohexadiene-cis,cis-1,2-diol-1-carboxylate + NAD+ <=> 4-Fluorocatechol + NADH + CO2 + H+ (R08112, EC 1.3.1.25). Catalysed by dihydroxycyclohexadiene carboxylate dehydrogenase: benD.
- 4-Fluorobenzoate <=> 4-Fluorocyclohexadiene-cis,cis-1,2-diol-1-carboxylate. 4-Fluorobenzoate + NADH + H+ + Oxygen <=> 4-Fluorocyclohexadiene-cis,cis-1,2-diol-1-carboxylate + NAD+ (R08110, EC 1.14.12.10). Catalysed by benzoate/toluate 1,2-dioxygenase subunit alpha: benA; benzoate/toluate 1,2-dioxygenase subunit beta: benB; benzoate/toluate 1,2-dioxygenase reductase component: benC.
- 4-Fluorocyclohexadiene-cis,cis-1,2-diol-1-carboxylate <=> 4-Fluorocatechol. 4-Fluorocyclohexadiene-cis,cis-1,2-diol-1-carboxylate + NAD+ <=> 4-Fluorocatechol + NADH + CO2 + H+ (R08113, EC 1.3.1.25). Catalysed by dihydroxycyclohexadiene carboxylate dehydrogenase: benD.
- L-Fuconate <=> 2-Dehydro-3-deoxy-L-fuconate. L-Fuconate <=> 2-Dehydro-3-deoxy-L-fuconate + H2O (R03688, EC 4.2.1.68). Catalysed by L-fuconate dehydratase: enoSF1 (T1E_4292).
- Tetrachlorocatechol <=> Tetrachloro-cis,cis-muconate. Tetrachlorocatechol + Oxygen <=> Tetrachloro-cis,cis-muconate (R09134, EC 1.13.11.1). Catalysed by catechol 1,2-dioxygenase: catA, T1E_1746, T1E_5505, T1E_5511.
- 2,3,5-Trichlorodienelactone <=> 2,3,5-Trichloromaleylacetate. 2,3,5-Trichlorodienelactone + H2O <=> 2,3,5-Trichloromaleylacetate (R09136, EC 3.1.1.45). Catalysed by carboxymethylenebutenolidase: T1E_4240.
- 3-Chloro-2-methyldienelactone <=> 3-Chloro-2-methylmaleylacetate. 3-Chloro-2-methyldienelactone + H2O <=> 3-Chloro-2-methylmaleylacetate (R09220, EC 3.1.1.45). Catalysed by carboxymethylenebutenolidase: T1E_4240.
- 2-Chloro-5-methyl-cis-dienelactone <=> 2-Chloro-5-methylmaleylacetate. 2-Chloro-5-methyl-cis-dienelactone + H2O <=> 2-Chloro-5-methylmaleylacetate (R09222, EC 3.1.1.45). Catalysed by carboxymethylenebutenolidase: T1E_4240.
- Gallate <=> (1E)-4-Oxobut-1-ene-1,2,4-tricarboxylate. Gallate + Oxygen <=> (1E)-4-Oxobut-1-ene-1,2,4-tricarboxylate (R09565, EC 1.13.11.57). Catalysed by gallate dioxygenase: T1E_3395.
- Ethanol <=> Acetaldehyde. Ethanol + Ubiquinone <=> Acetaldehyde + Ubiquinol (R09479, EC 1.1.5.5). Catalysed by alcohol dehydrogenase (quinone), cytochrome c subunit: T1E_1804, T1E_5153.
- Methanesulfonic acid <=> Sulfite. Methanesulfonic acid + Reduced FMN + Oxygen <=> FMN + Sulfite + H2O + Formaldehyde (R10206, EC 1.14.14.34, 1.14.14.5). Catalysed by FMN reductase: ssuE (T1E_2981), msuE (T1E_4829); alkanesulfonate monooxygenase: ssuD (T1E_2979).
- 3,24-Dioxocholest-4-en-26-oyl-CoA <=> 3-Oxochol-4-en-24-oyl-CoA. 3,24-Dioxocholest-4-en-26-oyl-CoA + CoA <=> 3-Oxochol-4-en-24-oyl-CoA + Propanoyl-CoA (R13467, EC 2.3.1.16). Catalysed by acetyl-CoA acyltransferase: pkt3, fadA.
- 3,22-Dioxochol-4-en-24-oyl-CoA <=> 3-Oxopregnene-20-carboxyl-CoA. 3,22-Dioxochol-4-en-24-oyl-CoA + CoA <=> 3-Oxopregnene-20-carboxyl-CoA + Acetyl-CoA (R13471, EC 2.3.1.16). Catalysed by acetyl-CoA acyltransferase: pkt3, fadA.
- 3-[(3aS,4S,5R,7aS)-5-Hydroxy-7a-methyl-1-oxooctahydro-1H-inden-4-yl]-3-oxopropanoyl-CoA <=> (3aS,4S,5R,7aS)-5-Hydroxy-7a-methyl-1-oxooctahydro-1H-indene-4-carboxyl-CoA + Acetyl-CoA. 3-[(3aS,4S,5R,7aS)-5-Hydroxy-7a-methyl-1-oxooctahydro-1H-inden-4-yl]-3-oxopropanoyl-CoA + CoA <=> (3aS,4S,5R,7aS)-5-Hydroxy-7a-methyl-1-oxooctahydro-1H-indene-4-carboxyl-CoA + Acetyl-CoA (R13479, EC 2.3.1.16). Catalysed by acetyl-CoA acyltransferase: pkt3, fadA.
- 9-Carboxy-6-methyl-3,7-dioxononanoyl-CoA <=> 7-Carboxy-4-methyl-5-oxoheptanoyl-CoA. 9-Carboxy-6-methyl-3,7-dioxononanoyl-CoA + CoA <=> 7-Carboxy-4-methyl-5-oxoheptanoyl-CoA + Acetyl-CoA (R13483, EC 2.3.1.16). Catalysed by acetyl-CoA acyltransferase: pkt3, fadA.
- 4-Nitrobenzoate <=> 4-Hydroxylaminobenzoate. 4-Nitrobenzoate + 2 NADPH + 2 H+ <=> 4-Hydroxylaminobenzoate + 2 NADP+ + H2O (R13557, EC 1.7.1.-). Catalysed by 4-nitrobenzoate reductase: T1E_1766.
- Guanidine <=> Carboxyguanidine. ATP + Guanidine + HCO3- <=> ADP + Orthophosphate + Carboxyguanidine (R13626, EC 6.3.4.26). Catalysed by urea/guanidine carboxylase: T1E_3808.

Other genes on the map
- fdx-1 (T1E_4171): ferredoxin, 2Fe-2S type, ISC system [K04755]
- T1E_4830: luciferase family protein [K17228; EC 1.14.14.35]

The pathway described above: Microbial metabolism in diverse environments - Pseudomonas putida DOT-T1E
KEGG pathway ppx01120

Modules complete in this genome
- Pentose phosphate pathway (Pentose phosphate cycle) (M00004)
- Pentose phosphate pathway, oxidative phase, glucose-6P => ribulose-5P (M00006)
- Pentose phosphate pathway, non-oxidative phase, fructose-6P => ribose-5P (M00007)
- Entner-Doudoroff pathway, glucose-6P => glyceraldehyde-3P + pyruvate (M00008)
- Assimilatory sulfate reduction, sulfate => H2S (M00176)
- Cumate degradation, p-cumate => 2-oxopent-4-enoate + 2-methylpropanoate (M00539)
- Benzene/toluene degradation, benzene => catechol / toluene => 3-methylcatechol (M00547)
- Cymene degradation, p-cymene => p-cumate (M00419)
- Benzoate degradation, benzoate => catechol / methylbenzoate => methylcatechol (M00551)
- Nicotinate degradation, nicotinate => fumarate (M00622)
- Catechol ortho-cleavage, catechol => 3-oxoadipate (M00568)
- CAM (Crassulacean acid metabolism), dark (M00168)
- Lysine degradation, bacteria, L-lysine => glutarate => succinate/acetyl-CoA (M00957)
- Lysine degradation, bacteria, L-lysine => D-lysine => succinate (M00960)
- Methylcitrate cycle (M00982)
